Pathway: RNA polymerase - Aurantimicrobium sp. INA4
KEGG pathway aut03020
Organism: Aurantimicrobium sp. INA4 (Prokaryotes > Bacteria > Actinomycetota > Aurantimicrobium)
Projected from a reference pathway through KEGG orthologs, so not all of it need apply to this organism.
Only part of this genome's gene assignments is listed here.
Class: Genetic Information Processing > Transcription

Genes
* rpoA (AINA4_02000): DNA-directed RNA polymerase subunit alpha [K03040; EC 2.7.7.6]
* rpoB (AINA4_01630): DNA-directed RNA polymerase subunit beta [K03043; EC 2.7.7.6]
* rpoC (AINA4_01640): DNA-directed RNA polymerase subunit beta' [K03046; EC 2.7.7.6]
* rpoZ (AINA4_08080): DNA-directed RNA polymerase subunit omega [K03060; EC 2.7.7.6]
